Transport in an organism or community that the file does not name (part 1 of 2)
Subsystem of SRR9220085.asm1 (Gibbons-Lab/2021_microbiome_course_data), a genome-scale metabolic model of an organism or community that the file does not name. It holds 159 reactions and 129 genes.
The model file names no subsystems; reactions are grouped by the subsystem or pathway that their identifiers have in BiGG, VMH, KEGG or MetaCyc, so a group may be only a fragment of its pathway.

- 2-Phosphoglycolate [extracellular space] + H+ [extracellular space] ⇌ 2-Phosphoglycolate [cytosol] + H+ [cytosol]. 2 Phosphoglycolate transport inout via proton symport, no gene assigned. MetaNetX MNXR94822.
- 3 methylbutanoic acid [cytosol] + H+ [cytosol] ⇌ 3 methylbutanoic acid [extracellular space] + H+ [extracellular space]. 3 methylbutanoic acid transport H symport, no gene assigned.
- 4-Hydroxy-benzyl alcohol [extracellular space] ⇌ 4-Hydroxy-benzyl alcohol [cytosol]. MNXR68734, no gene assigned.
- Trans 4 Hydroxy L proline [extracellular space] ⇌ Trans 4 Hydroxy L proline [cytosol]. Trans-4-Hydroxy-L-proline transport (transport mechanism unknown - evidence from biolog data), no gene assigned.
- Acetoacetate [extracellular space] ⇌ Acetoacetate [cytosol]. Acetoacetate transport (transport mechanism unknown - evidence from biolog data), no gene assigned.
- N-Acetyl-D-glucosamine [extracellular space] + Phosphoenolpyruvate [cytosol] → N-Acetyl-D-glucosamine 6-phosphate [cytosol] + Pyruvate [cytosol]. N-Acetyl-D-glucosamine transport via PEP:Pyr PTS, encoded by k141_23_283 or k141_23_79 or (k141_23_283 and k141_23_79). MetaNetX MNXR95253.
- D-Galactose [extracellular space] + Phosphoenolpyruvate [cytosol] ⇌ D-Galactose 6-phosphate [cytosol] + Pyruvate [cytosol]. Galactose transport via PTS, encoded by k141_23_283.
- L-Alanine [extracellular space] + ATP [cytosol] + H2O [cytosol] → ADP [cytosol] + L-Alanine [cytosol] + H+ [cytosol] + Phosphate [cytosol]. L-alanine transport via ABC system, encoded by k141_11_126 or k141_11_127 or k141_11_349 or k141_5_2 or k141_5_3 or (k141_25_28 and k141_25_29 and k141_25_30 and k141_25_31). MetaNetX MNXR95703.
- Arbutin [extracellular space] + Phosphoenolpyruvate [cytosol] → Arbutin 6-phosphate [cytosol] + Pyruvate [cytosol]. Arbutin transport via PEPPyr PTS, encoded by k141_23_283 or (k141_23_283 and k141_23_79). Rhea 34943, 34944; MetaNetX MNXR95932.
- L-Arabinose [extracellular space] + ATP [cytosol] + H2O [cytosol] → ADP [cytosol] + L-Arabinose [cytosol] + H+ [cytosol] + Phosphate [cytosol]. L-arabinose transport via ABC system (EC 3.6.3.17), encoded by k141_17_102 and k141_5_7 and k141_6_21. MetaNetX MNXR95935.
- L-Arabinose [extracellular space] + H+ [extracellular space] → L-Arabinose [cytosol] + H+ [cytosol]. L-arabinose transport via proton symport, encoded by k141_20_224 or k141_5_8. MetaNetX MNXR95936.
- L-Ascorbate [extracellular space] + Phosphoenolpyruvate [cytosol] → L-ascorbate-6-phosphate [cytosol] + Pyruvate [cytosol]. L-ascorbate transport via PEP:Pyr PTS, encoded by k141_23_283 and k141_23_287.
- L-Aspartate [extracellular space] + ATP [cytosol] + H2O [cytosol] → ADP [cytosol] + L-Aspartate [cytosol] + H+ [cytosol] + Phosphate [cytosol]. L-aspartate transport via ABC system (EC 3.6.3.21), encoded by k141_11_126 or k141_11_127 or k141_11_349 or k141_5_2 or k141_5_3 or (k141_10_17 and k141_11_128) or (k141_11_126 and k141_11_127). Rhea 29039, 29040; MetaNetX MNXR96103.
- Beta-Alanine [extracellular space] + H+ [extracellular space] → Beta-Alanine [cytosol] + H+ [cytosol]. Beta Alanine transport in via proton symport, encoded by k141_17_88. Rhea 29459, 29460; MetaNetX MNXR96212.
- ATP [cytosol] + Biotin [extracellular space] + H2O [cytosol] → ADP [cytosol] + Biotin [cytosol] + H+ [cytosol] + Phosphate [cytosol]. Biotin ABC transporter, encoded by k141_11_157 and k141_11_550.
- ATP [cytosol] + Calcium [cytosol] + H2O [cytosol] → ADP [cytosol] + Calcium [extracellular space] + H+ [cytosol] + Phosphate [cytosol]. Calcium efflux  via ABC system (EC 3.6.3.8), encoded by k141_8_3. Rhea 18105, 18106; MetaNetX MNXR96435.
- ATP [cytosol] + Cadmium [cytosol] + H2O [cytosol] → ADP [cytosol] + Cadmium [extracellular space] + H+ [cytosol] + Phosphate [cytosol]. Cadmium transport out via ABC system (EC 3.6.3.3, 3.6.3.46), encoded by k141_21_22 or k141_23_417. Rhea 12132, 12133; MetaNetX MNXR96495.
- ATP [cytosol] + Cellobiose [extracellular space] + H2O [cytosol] → ADP [cytosol] + Cellobiose [cytosol] + H+ [cytosol] + Phosphate [cytosol]. Cellobiose transport via ATP transporter, encoded by (k141_23_147 and k141_23_148) or (k141_23_145 and k141_23_148 and k141_23_149). MetaNetX MNXR96587.
- ATP [cytosol] + Choline [extracellular space] + H2O [cytosol] → ADP [cytosol] + Choline [cytosol] + H+ [cytosol] + Phosphate [cytosol]. Choline transport via ABC system, encoded by k141_11_394 or k141_20_74. Rhea 38715, 38716; MetaNetX MNXR96691.
- CoA [extracellular space] ⇌ CoA [cytosol]. COAt, no gene assigned. MetaNetX MNXR96815.
- ATP [cytosol] + L-Cysteine [extracellular space] + H2O [cytosol] → ADP [cytosol] + L-Cysteine [cytosol] + H+ [cytosol] + Phosphate [cytosol]. L-cysteine transport via ABC system (EC 3.6.3.21), encoded by k141_11_126 or k141_11_127 or k141_11_349 or k141_5_2 or k141_5_3 or (k141_11_126 and k141_5_3). Rhea 29783, 29784; MetaNetX MNXR97025.
- D-Alanine [extracellular space] + H+ [extracellular space] → D-Alanine [cytosol] + H+ [cytosol]. D-alanine transport via proton symport, encoded by k141_23_380 or k141_23_388. Rhea 28903, 28904; MetaNetX MNXR97135.
- Dextrin [extracellular space] + H+ [extracellular space] → Dextrin [cytosol] + H+ [cytosol]. Dextrin transport in via proton symport, no gene assigned. MetaNetX MNXR97260.
- Ala L asp L [extracellular space] + ATP [cytosol] + H2O [cytosol] → ADP [cytosol] + Ala L asp L [cytosol] + H+ [cytosol] + Phosphate [cytosol]. Dipeptide transport via ABC system  ala asp, encoded by k141_20_117 and k141_20_91 and k141_23_148. Rhea 37263, 37264; MetaNetX MNXR97467.
- ATP [cytosol] + Gly glu L [extracellular space] + H2O [cytosol] → ADP [cytosol] + Gly glu L [cytosol] + H+ [cytosol] + Phosphate [cytosol]. Dipeptide transport via ABC system  gly glu, encoded by k141_20_117 and k141_20_91 and k141_23_148. MetaNetX MNXR97468.
- ATP [cytosol] + H2O [cytosol] + Met L ala L C8H16N2O3S [extracellular space] → ADP [cytosol] + H+ [cytosol] + Met L ala L C8H16N2O3S [cytosol] + Phosphate [cytosol]. Dipeptide transport via ABC system  met ala, encoded by k141_20_117 and k141_20_91 and k141_23_148. MetaNetX MNXR97470.
- ATP [cytosol] + Gly asp L [extracellular space] + H2O [cytosol] → ADP [cytosol] + Gly asp L [cytosol] + H+ [cytosol] + Phosphate [cytosol]. Dipeptide transport via ABC system  gly asp, encoded by k141_20_117 and k141_20_91 and k141_23_148. MetaNetX MNXR142734.
- ATP [cytosol] + Gly pro L C7H12N2O3 [extracellular space] + H2O [cytosol] → ADP [cytosol] + Gly pro L C7H12N2O3 [cytosol] + H+ [cytosol] + Phosphate [cytosol]. Dipeptide transport via ABC system  gly pro L, encoded by k141_20_117 and k141_20_91 and k141_23_148. MetaNetX MNXR97472.
- ATP [cytosol] + Cys Gly [extracellular space] + H2O [cytosol] → ADP [cytosol] + Cys Gly [cytosol] + H+ [cytosol] + Phosphate [cytosol]. Dipeptide transport via ABC system  cgly, encoded by k141_20_117 and k141_20_91 and k141_23_148. MetaNetX MNXR96656.
- Ala L glu L [extracellular space] + ATP [cytosol] + H2O [cytosol] → ADP [cytosol] + Ala L glu L [cytosol] + H+ [cytosol] + Phosphate [cytosol]. Dipeptide transport via ABC system  ala glu, encoded by k141_20_117 and k141_20_91 and k141_23_148. MetaNetX MNXR97474.
- ATP [cytosol] + Gly asn L [extracellular space] + H2O [cytosol] → ADP [cytosol] + Gly asn L [cytosol] + H+ [cytosol] + Phosphate [cytosol]. Dipeptide transport via ABC system  gly asn, encoded by k141_20_117 and k141_20_91 and k141_23_148. MetaNetX MNXR97479.
- 5'-deoxyribose [cytosol] → 5'-deoxyribose [extracellular space]. 5-Deoxy-D-ribose transport by diffusion, no gene assigned.
- H+ [extracellular space] + D-Serine [extracellular space] → H+ [cytosol] + D-Serine [cytosol]. D-serine transport via proton symport, encoded by k141_23_380 or k141_23_388. MetaNetX MNXR97798.
- 1-deoxy-D-xylulose [extracellular space] ⇌ 1-deoxy-D-xylulose [periplasm]. 1-deoxy-d-xyluose transport, no gene assigned. Rhea 28446, 28447; MetaNetX MNXR97833.
- ATP [cytosol] + Fe2+ [extracellular space] + H2O [cytosol] → ADP [cytosol] + Fe2+ [cytosol] + H+ [cytosol] + Phosphate [cytosol]. Iron (II) transport via ABC system, encoded by k141_11_170 or k141_11_231 or k141_11_496. MetaNetX MNXR99504.
- ATP [cytosol] + Iron (Fe3+) [extracellular space] + H2O [cytosol] → ADP [cytosol] + Iron (Fe3+) [cytosol] + H+ [cytosol] + Phosphate [cytosol]. Iron (III) transport via ABC system (EC 3.6.3.30), encoded by k141_11_325 or k141_17_18 or k141_20_74 or k141_23_235 or k141_23_260. Rhea 12332, 12333; MetaNetX MNXR99525.
- Iron (Fe3+) [extracellular space] ⇌ Iron (Fe3+) [cytosol]. Ferric iron uptake, plasma membrane, encoded by k141_23_370. Rhea 34971, 34972; MetaNetX MNXR99522.
- ATP [cytosol] + 2 Citrate [extracellular space] + Iron (Fe3+) [extracellular space] + H2O [cytosol] → ADP [cytosol] + 2 Citrate [cytosol] + Iron (Fe3+) [cytosol] + H+ [cytosol] + Phosphate [cytosol]. Iron  III  dicitrate transport via ABC system, encoded by k141_11_231. MetaNetX MNXR99538.
- D-Fructose [extracellular space] + Phosphoenolpyruvate [cytosol] → D-Fructose 1-phosphate [cytosol] + Pyruvate [cytosol]. D-fructose transport via PEP:Pyr PTS, encoded by k141_23_283 or k141_23_287 or (k141_23_283 and k141_23_289). MetaNetX MNXR99661.
- Galactitol [extracellular space] + Phosphoenolpyruvate [cytosol] → Galactitol 1-phosphate [cytosol] + Pyruvate [cytosol]. Galactitol transport via PEP:Pyr PTS, encoded by k141_23_283. MetaNetX MNXR100018.
- ATP [cytosol] + D-Galactose [extracellular space] + H2O [cytosol] → ADP [cytosol] + D-Galactose [cytosol] + H+ [cytosol] + Phosphate [cytosol]. D-galactose transport via ABC system (EC 3.6.3.17), encoded by k141_11_138 or (k141_16_27 and k141_16_28). MetaNetX MNXR100023.
- D-Galactose [extracellular space] + H+ [extracellular space] → D-Galactose [cytosol] + H+ [cytosol]. D galactose transport in via proton symport, encoded by k141_7_35. Rhea 29019, 29020; MetaNetX MNXR100026.
- D-Glucosamine [extracellular space] + Phosphoenolpyruvate [cytosol] → D-Glucosamine 6-phosphate [cytosol] + Pyruvate [cytosol]. D-glucosamine transport via PEP:Pyr PTS, encoded by k141_23_283 or k141_23_79. MetaNetX MNXR100034.
- D Gluconate [extracellular space] + H+ [extracellular space] → D Gluconate [cytosol] + H+ [cytosol]. D gluconate transport via proton symport, encoded by k141_23_251. Rhea 28831, 28832; MetaNetX MNXR100209.
- D-Gluconate [extracellular space] + H+ [extracellular space] → D-Gluconate [cytosol] + H+ [cytosol]. D-gluconate transport via proton symport, reversible, encoded by k141_23_251. Rhea 28831, 28832; MetaNetX MNXR100209.
- ATP [cytosol] + D-Glucose [extracellular space] + H2O [cytosol] → ADP [cytosol] + D-Glucose [cytosol] + H+ [cytosol] + Phosphate [cytosol]. D-glucose transport via ABC system (EC 3.6.3.17), encoded by (k141_16_27 and k141_16_28) or (k141_5_7 and k141_6_21) or (k141_10_9 and k141_22_36 and k141_23_340) or (k141_10_9 and k141_11_4 and k141_5_7 and k141_7_20). MetaNetX MNXR100236.
- D-Glucose [extracellular space] + Phosphoenolpyruvate [cytosol] → D-Glucose 6-phosphate [cytosol] + Pyruvate [cytosol]. D-glucose transport via PEP:Pyr PTS, encoded by k141_23_283 or k141_23_79 or (k141_23_283 and k141_23_79). MetaNetX MNXR100237.
- ATP [cytosol] + L-Glutamine [extracellular space] + H2O [cytosol] → ADP [cytosol] + L-Glutamine [cytosol] + H+ [cytosol] + Phosphate [cytosol]. L-glutamine transport via ABC system (EC 3.6.3.21), encoded by k141_11_126 or k141_11_127 or k141_11_349 or k141_11_46 or k141_5_2 or k141_5_3 or (k141_11_126 and k141_11_127) or (k141_11_129 and k141_11_46) or (k141_11_32 and k141_25_6 and k141_5_5) or (k141_10_17 and k141_11_128 and k141_11_129 and k141_11_32) or (k141_11_127 and k141_11_31 and k141_11_32 and k141_11_34). Rhea 29895, 29896; MetaNetX MNXR100258.
- ATP [cytosol] + Beta-1,3/1,4-glucan (Barley, n=6, Glc beta1->3,4 Glc) [extracellular space] + H2O [cytosol] → ADP [cytosol] + Beta-1,3/1,4-glucan (Barley, n=6, Glc beta1->3,4 Glc) [cytosol] + H+ [cytosol] + Phosphate [cytosol]. Glucan transport via ATP transporter, encoded by k141_11_260 and k141_23_148 and k141_23_149. MetaNetX MNXR100279.
- ATP [cytosol] + Beta-1,3/1,4-glucan (Barley, n=4, Glc beta1->3,4 Glc) [extracellular space] + H2O [cytosol] → ADP [cytosol] + Beta-1,3/1,4-glucan (Barley, n=4, Glc beta1->3,4 Glc) [cytosol] + H+ [cytosol] + Phosphate [cytosol]. Glucan transport via ATP transporter, encoded by k141_11_260 and k141_23_148 and k141_23_149. MetaNetX MNXR100280.
- ATP [cytosol] + L-Glutamate [extracellular space] + H2O [cytosol] → ADP [cytosol] + L-Glutamate [cytosol] + H+ [cytosol] + Phosphate [cytosol]. L-glutamate transport via ABC system (EC 3.6.3.21), encoded by k141_11_126 or k141_11_127 or k141_11_349 or k141_5_2 or k141_5_3 or (k141_10_17 and k141_11_128) or (k141_11_126 and k141_11_127). Rhea 29035, 29036; MetaNetX MNXR100299.
- ATP [cytosol] + Glycine betaine [extracellular space] + H2O [cytosol] → ADP [cytosol] + Glycine betaine [cytosol] + H+ [cytosol] + Phosphate [cytosol]. Glycine betaine transport via ABC system, encoded by k141_11_394 or k141_11_544 or k141_20_74 or (k141_11_544 and k141_20_24) or (k141_20_23 and k141_20_24). Rhea 32783, 32784; MetaNetX MNXR100314.
- ATP [cytosol] + Glycerol 3-phosphate [extracellular space] + H2O [cytosol] → ADP [cytosol] + Glycerol 3-phosphate [cytosol] + H+ [cytosol] + Phosphate [cytosol]. Sn-Glycerol 3-phosphate transport via ABC system (EC 3.6.3.20), encoded by (k141_10_9 and k141_23_339 and k141_25_43) or (k141_16_35 and k141_23_339 and k141_23_342). Rhea 21668, 21669; MetaNetX MNXR100320.
- ATP [cytosol] + Glycine [periplasm] + H2O [cytosol] → ADP [cytosol] + Glycine [cytosol] + H+ [cytosol] + Phosphate [cytosol]. Glycine transport via ABC system, encoded by (k141_11_128 and k141_11_32 and k141_25_7) or (k141_25_28 and k141_25_29 and k141_25_30 and k141_25_31). MetaNetX MNXR100367.
- ATP [cytosol] + Reduced glutathione [extracellular space] + H2O [cytosol] → ADP [cytosol] + Reduced glutathione [cytosol] + H+ [cytosol] + Phosphate [cytosol]. Glutathione transport, encoded by k141_20_117 or (k141_11_126 and k141_11_127) or (k141_11_126 and k141_5_3) or (k141_20_117 and k141_20_89) or (k141_20_117 and k141_20_88 and k141_20_89).
- Hydrogen sulfide [cytosol] ⇌ Hydrogen sulfide [extracellular space]. H2s transport (diffusion), spontaneous (no gene). MetaNetX MNXR100494.
- ATP [cytosol] + H2O [cytosol] + L-Histidine [extracellular space] → ADP [cytosol] + H+ [cytosol] + L-Histidine [cytosol] + Phosphate [cytosol]. L-histidine transport via ABC system (EC 3.6.3.21), encoded by k141_11_126 or k141_11_127 or k141_11_131 or k141_11_349 or k141_25_6 or k141_5_2 or k141_5_3. Rhea 29891, 29892; MetaNetX MNXR100644.
- H+ [extracellular space] + L-Histidine [extracellular space] → H+ [cytosol] + L-Histidine [cytosol]. L histidine reversible transport via proton symport, encoded by k141_17_88. Rhea 37047, 37048; MetaNetX MNXR100645.
- 4-Amino-5-hydroxymethyl-2-methylpyrimidine [extracellular space] + ATP [cytosol] + H2O [cytosol] → 4-Amino-5-hydroxymethyl-2-methylpyrimidine [cytosol] + ADP [cytosol] + H+ [cytosol] + Phosphate [cytosol]. Hydroxymethl pyrimidine phosphate ABC transport, encoded by k141_11_537 and k141_11_538.
- H+ [extracellular space] + Hydroquinone [extracellular space] ⇌ H+ [cytosol] + Hydroquinone [cytosol]. Hydroquinone transport inout via proton symport, no gene assigned. MetaNetX MNXR100703.
- ATP [cytosol] + H2O [cytosol] + L-Isoleucine [extracellular space] → ADP [cytosol] + H+ [cytosol] + L-Isoleucine [cytosol] + Phosphate [cytosol]. L-isoleucine transport via ABC system, encoded by k141_11_126 or k141_11_127 or k141_11_349 or k141_5_2 or k141_5_3 or (k141_25_28 and k141_25_29 and k141_25_30 and k141_25_31). Rhea 29819, 29820; MetaNetX MNXR100821.
- H+ [extracellular space] + L-Isoleucine [extracellular space] → H+ [cytosol] + L-Isoleucine [cytosol]. L isoleucine reversible transport via proton symport, encoded by k141_11_195 or (k141_11_195 and k141_11_196). MetaNetX MNXR100822.
- Myo-Inositol [extracellular space] ⇌ Myo-Inositol [cytosol]. Myo-Inositol transport (transport mechanism unknown - evidence from biolog data), no gene assigned.
- ATP [cytosol] + H2O [cytosol] + Myo-Inositol [extracellular space] → ADP [cytosol] + H+ [cytosol] + Myo-Inositol [cytosol] + Phosphate [cytosol]. Inositol transport in via ABC transport, encoded by k141_10_9 and k141_16_28 and k141_7_19. MetaNetX MNXR100846.
- H+ [extracellular space] + Myo-Inositol [extracellular space] → H+ [cytosol] + Myo-Inositol [cytosol]. Inositol transport in via proton symport, encoded by k141_20_98. MetaNetX MNXR100841.
- ATP [cytosol] + H2O [cytosol] + Lactose [extracellular space] → ADP [cytosol] + H+ [cytosol] + Lactose [cytosol] + Phosphate [cytosol]. Lactose transport via ABC system (import), encoded by (k141_23_145 and k141_23_149) or (k141_5_7 and k141_6_21) or (k141_6_21 and k141_6_22). MetaNetX MNXR101024.
- L-Cysteate [extracellular space] + ATP [cytosol] + H2O [cytosol] → L-Cysteate [cytosol] + ADP [cytosol] + H+ [cytosol] + Phosphate [cytosol]. Cysteate transport via ABC system, encoded by k141_23_23. MetaNetX MNXR101033.
- ATP [cytosol] + H2O [cytosol] + L-Leucine [extracellular space] → ADP [cytosol] + H+ [cytosol] + L-Leucine [cytosol] + Phosphate [cytosol]. L-leucine transport via ABC system, encoded by k141_11_126 or k141_11_127 or k141_11_349 or k141_5_2 or k141_5_3 or (k141_25_28 and k141_25_29 and k141_25_30 and k141_25_31). Rhea 29807, 29808; MetaNetX MNXR101054.
- H+ [extracellular space] + L-Leucine [extracellular space] → H+ [cytosol] + L-Leucine [cytosol]. L leucine reversible transport via proton symport, encoded by k141_11_195 or k141_11_22 or (k141_11_195 and k141_11_196). MetaNetX MNXR101055.
- H+ [extracellular space] + Lipoate [extracellular space] → H+ [cytosol] + Lipoate [cytosol]. Lipoate transport via proton symport, encoded by k141_21_51.
- ATP [cytosol] + H2O [cytosol] + Laminaribiose [extracellular space] → ADP [cytosol] + H+ [cytosol] + Laminaribiose [cytosol] + Phosphate [cytosol]. Laminoribiose transport via ABC-transporter, encoded by (k141_16_27 and k141_16_28) or (k141_23_145 and k141_23_148 and k141_23_149). MetaNetX MNXR101099.
- ATP [cytosol] + H2O [cytosol] + Maltoheptaose [extracellular space] → ADP [cytosol] + H+ [cytosol] + Maltoheptaose [cytosol] + Phosphate [cytosol]. MALTHPabc, encoded by k141_10_9 and k141_22_36 and k141_23_340. MetaNetX MNXR101352.
- ATP [cytosol] + H2O [cytosol] + Maltohexaose [extracellular space] → ADP [cytosol] + H+ [cytosol] + Maltohexaose [cytosol] + Phosphate [cytosol]. Maltohexaose transport via ABC system, encoded by k141_10_9 and k141_16_27 and k141_16_28. MetaNetX MNXR101353.
- ATP [cytosol] + H2O [cytosol] + Maltotriose [extracellular space] → ADP [cytosol] + H+ [cytosol] + Maltotriose [cytosol] + Phosphate [cytosol]. Maltotriose transport via ABC system (EC 3.6.3), encoded by k141_16_27 or (k141_16_27 and k141_16_28) or (k141_10_9 and k141_16_27 and k141_16_28). MetaNetX MNXR101358.
- ATP [cytosol] + H2O [cytosol] + Maltose [extracellular space] → ADP [cytosol] + H+ [cytosol] + Maltose [cytosol] + Phosphate [cytosol]. Maltose transport via ABC system (EC 3.6.3.19), encoded by k141_10_9 or k141_16_27 or (k141_14_7 and k141_23_397) or (k141_16_27 and k141_16_28) or (k141_5_7 and k141_6_21) or (k141_10_9 and k141_22_36 and k141_23_340) or (k141_10_9 and k141_11_4 and k141_5_7 and k141_7_20). Rhea 22132, 22133; MetaNetX MNXR101362.
- Maltose [extracellular space] + Phosphoenolpyruvate [cytosol] → Maltose 6'-phosphate [cytosol] + Pyruvate [cytosol]. Maltose transport via PEP:Pyr PTS, encoded by k141_23_283 or k141_23_79 or (k141_23_283 and k141_23_79). MetaNetX MNXR101363.
- D-Malate [extracellular space] ⇌ D-Malate [cytosol]. D-Malate transport (transport mechanism unknown - evidence from biolog data), no gene assigned.
- ATP [cytosol] + H2O [cytosol] + Mannobiose (beta-1,4) [extracellular space] → ADP [cytosol] + H+ [cytosol] + Mannobiose (beta-1,4) [cytosol] + Phosphate [cytosol]. Mannobiose transport via ABC transporter, encoded by (k141_23_147 and k141_23_148) or (k141_20_91 and k141_23_147 and k141_23_148). MetaNetX MNXR101393.
- ATP [cytosol] + H2O [cytosol] + Mannotriose (beta-1,4) [extracellular space] → ADP [cytosol] + H+ [cytosol] + Mannotriose (beta-1,4) [cytosol] + Phosphate [cytosol]. Mannotriose transport via ABC transporter, encoded by k141_23_147 and k141_23_148. MetaNetX MNXR101398.
- D-Mannose [extracellular space] + Phosphoenolpyruvate [cytosol] → D-Mannose 6-phosphate [cytosol] + Pyruvate [cytosol]. D-mannose transport via PEP:Pyr PTS, encoded by k141_23_283 or (k141_23_283 and k141_23_79). MetaNetX MNXR101401.